AGORA2 Escherichia coli PA14: Ubiquinone and other terpenoid-quinone biosynthesis
Organism: Escherichia coli PA14
27 reactions and 17 genes.

- 2-Octaprenyl-3-methyl-6-methoxy-1,4-benzoquinone + NADPH + O2 -> H2O + NADP+ + 2-Octaprenyl-3-methyl-5-hydroxy-6-methoxy-1,4-benzoquinone in the cytosol. oxidoreductase (EC 1.14.13.-), encoded by 1005495.3.858_16.peg.
- S-Adenosyl-L-methionine + 2-Octaprenyl-3-methyl-5-hydroxy-6-methoxy-1,4-benzoquinone <-> S-Adenosyl-L-homocysteine + Ubiquinone-8 in the cytosol. 3-demethylubiquinone-9 3-o-methyltransferase (EC 2.1.1.64), encoded by 1005495.3.3038_11.peg or 1005495.3.3038_11.peg.
- S-Adenosyl-L-homocysteine + Menaquinol 7 + NADP+ -> 2-Demethylmenaquinone 7 + S-Adenosyl-L-methionine + NADPH in the cytosol. S-adenosylmethione,2-demthylmenaquinone methyltransferase (menaquinone 7), no gene assigned.
- 2-Demethylmenaquinone 7 + CO2 + NADH + Diphosphate -> 1,4-Dihydroxy-2-naphthoate + all-trans-Heptaprenyl diphosphate + NAD+ in the cytosol. 1,4-dihydroxy-2-naphthoate polyprenyltransferase (EC 2.5.1.74), no gene assigned.
- 1,4-Dihydroxy-2-naphthoate + all-trans-Octaprenyl diphosphate -> 2-Demethylmenaquinone 8 + CO2 + H+ + Diphosphate in the cytosol. 1,4-dihydroxy-2-naphthoate octaprenyltransferase, encoded by 1005495.3.4867.peg.
- 2-Demethylmenaquinone 8 + S-Adenosyl-L-methionine <-> S-Adenosyl-L-homocysteine + H+ + Menaquinone 8 in the cytosol. S-adenosylmethione:2-demthylmenaquinone methyltransferase (menaquinone 8), encoded by 1005495.3.4763.peg.
- 1,4-Dihydroxy-2-naphthoate + H+ + all-trans-Octaprenyl diphosphate -> 2-Demethylmenaquinol 8 + CO2 + Diphosphate in the cytosol. 1,4-dihydroxy-2-naphthoate octaprenyltransferase (EC 2.5.1.74), no gene assigned.
- 2-Demethylmenaquinol 8 + S-Adenosyl-L-methionine -> S-Adenosyl-L-homocysteine + H+ + Menaquinol 8 in the cytosol. S-adenosylmethione:2-demthylmenaquinole methyltransferase (menaquinone 8) (EC 2.1.1.163), no gene assigned.
- 2-Octaprenyl-3-methyl-5-hydroxy-6-methoxy-1,4-benzoquinol + S-Adenosyl-L-methionine -> S-Adenosyl-L-homocysteine + H+ + Ubiquinol-8 in the cytosol. 3-Dimethylubiquinonol 3-methyltransferase (EC 2.1.1.64), no gene assigned.
- 2-Octaprenyl-6-hydroxyphenol + S-Adenosyl-L-methionine -> 2-Octaprenyl-6-methoxyphenol + S-Adenosyl-L-homocysteine + H+ in the cytosol. 2-octaprenyl-6-hydroxyphenol methylase (EC 2.1.1.222, 2.1.1.64), encoded by 1005495.3.3038_11.peg or 1005495.3.3038_11.peg.
- 2-Octaprenyl-6-methoxyphenol + O2 -> 2-Octaprenyl-6-methoxy-1,4-benzoquinone + H2O in the cytosol. 2-octaprenyl-6-methoxyphenol hydroxylase (EC 1.14.13.-), encoded by 1005495.3.3765.peg.
- 2-Octaprenyl-6-methoxyphenol + 2 ATP + 3 H2O + NAD+ -> 2-Octaprenyl-6-methoxy-1,4-benzoquinol + 2 ADP + 3 H+ + NADH + 2 phosphate in the cytosol. 2-octaprenyl-6-methoxyphenol hydroxylase (anaerobic) (EC 1.14.13.-), no gene assigned.
- 2-Octaprenyl-6-methoxy-1,4-benzoquinol + S-Adenosyl-L-methionine -> 2-Octaprenyl-3-methyl-6-methoxy- 1,4-benzoquinol + S-Adenosyl-L-homocysteine + H+ in the cytosol. 2-Octaprenyl-6-methoxy-benzoquinol methylase (EC 2.1.1.201), no gene assigned.
- 2-Octaprenyl-3-methyl-6-methoxy- 1,4-benzoquinol + 2 ATP + 3 H2O + NAD+ -> 2-Octaprenyl-3-methyl-5-hydroxy-6-methoxy-1,4-benzoquinol + 2 ADP + 3 H+ + NADH + 2 phosphate in the cytosol. 2-Octaprenyl-3-methyl-6-methoxy-1,4-benzoquinol hydroxylase (anaerobic) (EC 1.14.13.-), no gene assigned.
- chorismate -> 4-hydroxybenzoate + Pyruvate in the cytosol. Chorismate pyruvate lyase (EC 4.1.3.40), encoded by 1005495.3.4977_1.peg.
- 4-hydroxybenzoate + all-trans-Octaprenyl diphosphate -> 3-Octaprenyl-4-hydroxybenzoate + Diphosphate in the cytosol. Hydroxybenzoate octaprenyltransferase (EC 2.5.1.39), encoded by 1005495.3.4978_4.peg.
- 3-Octaprenyl-4-hydroxybenzoate + H+ -> 2-Octaprenylphenol + CO2 in the cytosol. Octaprenyl-hydroxybenzoate decarboxylase (EC 4.1.1.-), encoded by 1005495.3.4771_6.peg.
- 2-Octaprenylphenol + 2 ATP + 3 H2O + NAD+ -> 2-Octaprenyl-6-hydroxyphenol + 2 ADP + 3 H+ + NADH + 2 phosphate in the cytosol. 2-Octaprenylphenol hydroxylase (anaerobic), no gene assigned.
- 2-Oxoglutarate + H+ + Isochorismate <-> 2-Succinyl-6-hydroxy-2,4-cyclohexadiene-1-carboxylate + CO2 + Pyruvate in the cytosol. 2 succinyl 6 hydroxy 2 4 cyclohexadiene 1 carboxylate synthase (EC 4.2.99.20, 2.2.1.9), no gene assigned.
- 2-Succinyl-6-hydroxy-2,4-cyclohexadiene-1-carboxylate -> H2O + o-Succinylbenzoate in the cytosol. O-succinylbenzoate-CoA synthase (EC 4.2.1.-), encoded by 1005495.3.3072.peg.
- ATP + CoA + o-Succinylbenzoate -> AMP + Diphosphate + O-Succinylbenzoyl-CoA in the cytosol. o-succinylbenzoate-CoA ligase (EC 6.2.1.26), encoded by 1005495.3.3071.peg.
- H+ + O-Succinylbenzoyl-CoA -> 1,4-Dihydroxy-2-naphthoyl-CoA + H2O in the cytosol. 1,4-dihydroxy-2-naphthoyl-CoA synthase, encoded by ECPA14_RS17425.
- 1,4-Dihydroxy-2-naphthoyl-CoA + H2O -> CoA + 1,4-Dihydroxy-2-naphthoate + H+ in the cytosol. 1,4-dihydroxy-2-naphthoyl-CoA hydrolase, encoded by 1005495.3.2307.peg.
- O-Succinylbenzoyl-CoA -> CoA + 1,4-Dihydroxy-2-naphthoate in the cytosol. naphthoate synthase (EC 4.1.3.36), encoded by 1005495.3.3073.peg.
- chorismate <-> Isochorismate in the cytosol. isochorismate synthase (EC 5.4.99.6), encoded by 1005495.3.783.peg or 1005495.3.3076.peg.
- 2-Oxoglutarate + H+ + Isochorismate -> 2-Succinyl-5-enolpyruvyl-6-hydroxy-3-cyclohexene-1-carboxylate + CO2 in the cytosol. 2-succinyl-5-enolpyruvyl-6-hydroxy-3-cyclohexene-1-carboxylic-acid synthase (EC 2.2.1.9), encoded by 1005495.3.3075.peg.
- 2-Succinyl-5-enolpyruvyl-6-hydroxy-3-cyclohexene-1-carboxylate -> 2-Succinyl-6-hydroxy-2,4-cyclohexadiene-1-carboxylate + Pyruvate in the cytosol. 2-succinyl-6-hydroxy-2,4-cyclohexadiene-1-carboxylate synthase (EC 4.2.99.20), encoded by 1005495.3.3074.peg.

Genes: 1005495.3.858_16.peg, 1005495.3.3765.peg, 1005495.3.4763.peg, 1005495.3.4977_1.peg, 1005495.3.4867.peg, ECPA14_RS17425, 1005495.3.3038_11.peg, 1005495.3.4978_4.peg, 1005495.3.783.peg, 1005495.3.3076.peg, 1005495.3.2307.peg, 1005495.3.3073.peg, 1005495.3.4771_6.peg, 1005495.3.3075.peg, 1005495.3.3074.peg, 1005495.3.3071.peg, 1005495.3.3072.peg